SRR9222184.asm1 (Gibbons-Lab/2021_microbiome_course_data): Pentose phosphate pathway
Organism: an organism or community that the file does not name
14 reactions and 15 genes.
The model file names no subsystems; reactions are grouped by the subsystem or pathway that their identifiers have in BiGG, VMH, KEGG or MetaCyc, so a group may be only a fragment of its pathway.

1. Glucose 6-phosphate dehydrogenase, EC 1.1.1.363, 1.1.1.49
   D-Glucose 6-phosphate + NADP+ <-> 6-phospho-D-glucono-1,5-lactone + H+ + NADPH  (cytosol)
   Rhea 15841, 15842; KEGG R00835; MetaNetX MNXR99907

2. 6-phosphogluconolactonase, EC 3.1.1.31
   6-phospho-D-glucono-1,5-lactone + H2O -> 6-Phospho-D-gluconate + H+  (cytosol)
   Genes: k79_9_89
   Rhea 12556, 12557; KEGG R02035; MetaNetX MNXR102539

3. 6-phosphogluconate dehydratase, EC 4.2.1.12
   6-Phospho-D-gluconate -> 2-Dehydro-3-deoxy-D-gluconate 6-phosphate + H2O  (cytosol)
   Genes: k79_92_13
   Rhea 17277, 17278; KEGG R02036; MetaNetX MNXR97898

4. 2-dehydro-3-deoxy-phosphogluconate aldolase, EC 4.1.2.14, 4.1.2.55
   2-Dehydro-3-deoxy-D-gluconate 6-phosphate -> Glyceraldehyde 3-phosphate + Pyruvate  (cytosol)
   Genes: k79_61_29
   Rhea 17089, 17090; KEGG R05605; MetaNetX MNXR97897

5. Transketolase, EC 2.2.1.1
   Alpha-D-Ribose 5-phosphate + D-Xylulose 5-phosphate <-> Glyceraldehyde 3-phosphate + Sedoheptulose 7-phosphate  (cytosol)
   Genes: k79_22_67
   MetaNetX MNXR104868

6. Transketolase, EC 2.2.1.1
   D-Erythrose 4-phosphate + D-Xylulose 5-phosphate <-> D-Fructose 6-phosphate + Glyceraldehyde 3-phosphate  (cytosol)
   Genes: k79_22_67
   Rhea 27626, 27627; KEGG R01830; MetaNetX MNXR104869

7. Phosphofructokinase (s7p), EC 2.7.1.11
   ATP + Sedoheptulose 7-phosphate -> ADP + H+ + Sedoheptulose 1,7-bisphosphate  (cytosol)
   Genes: k79_101_11
   Rhea 31443, 31444; KEGG R01843; MetaNetX MNXR102510

8. Sedoheptulose 1,7-bisphosphate D-glyceraldehyde-3-phosphate-lyase, EC 4.1.2.13
   Sedoheptulose 1,7-bisphosphate <-> Dihydroxyacetone phosphate + D-Erythrose 4-phosphate  (cytosol)
   Genes: k79_38_63 or k79_43_13
   Rhea 30167, 30168; KEGG R01829; MetaNetX MNXR99461

9. Sedoheptulose-bisphosphatase, EC 3.1.3.11, 3.1.3.37
   H2O + Sedoheptulose 1,7-bisphosphate -> Phosphate + Sedoheptulose 7-phosphate  (cytosol)
   Genes: k79_118_2 or k79_50_83
   Rhea 17461, 17462; KEGG R01845; MetaNetX MNXR104279

10. Phosphogluconate dehydrogenase, EC 1.1.1.351, 1.1.1.44
   6-Phospho-D-gluconate + NADP+ -> CO2 + NADPH + D-Ribulose 5-phosphate  (cytosol)
   Genes: k79_101_26
   Rhea 10116, 10117; KEGG R01528; MetaNetX MNXR100389

11. Ribulose 5-phosphate 3-epimerase, EC 5.1.3.1
   D-Ribulose 5-phosphate <-> D-Xylulose 5-phosphate  (cytosol)
   Genes: k79_85_49
   Rhea 13677, 13678; KEGG R01529; MetaNetX MNXR104083

12. Ribose-5-phosphate isomerase, EC 5.3.1.6
   Alpha-D-Ribose 5-phosphate <-> D-Ribulose 5-phosphate  (cytosol)
   Genes: k79_23_62 or k79_9_42
   MetaNetX MNXR104084

13. Glucose 6 phosphate isomerase, EC 5.1.3.15, 5.3.1.9
   D-Glucose 6-phosphate <-> Beta D glucose 6 phosphate  (cytosol)
   Genes: k79_18_21
   MetaNetX MNXR99909

14. PPM2_2
   2-deoxy-alpha-D-ribose 1-phosphate -> 2-Deoxy-D-ribose 5-phosphate + 2 H+  (cytosol)
   Genes: k79_123_23

Genes: k79_61_29, k79_92_13, k79_38_63, k79_43_13, k79_18_21, k79_101_26, k79_101_11, k79_9_89, k79_123_23, k79_85_49, k79_23_62, k79_9_42, k79_118_2, k79_50_83, k79_22_67